One subsystem of AGORA2 Coprococcus nov ERR2221394, a genome-scale metabolic model of Coprococcus nov ERR2221394, version 2.01: 11 reactions and 10 genes.

1. DCMP Deaminase, EC 3.5.4.12
   dCMP + H2O + H+ <=> dUMP + Ammonium  (cytosol)
   Genes: ERR2221394.contigs.RAST.CDS.1873
   Rhea 22927; KEGG R01663; MetaNetX MNXR97185

2. 5-Nucleotidase (dUMP), EC 3.1.3.5, 3.1.3.89
   dUMP + H2O => Deoxyuridine + phosphate  (cytosol)
   Genes: ERR2221394.contigs.RAST.CDS.2976 or ERR2221394.contigs.RAST.CDS.2977
   Rhea 29358; KEGG R02102; MetaNetX MNXR102028

3. DUTP Diphosphatase, EC 3.6.1.-, 3.6.1.23, 3.6.1.9
   dUTP + H2O => dUMP + H+ + Diphosphate  (cytosol)
   Genes: ERR2221394.contigs.RAST.CDS.3295 or ERR2221394.contigs.RAST.CDS.1581
   Rhea 10251; KEGG R02100; MetaNetX MNXR97822

4. 5-Nucleotidase (dCMP), EC 3.1.3.5, 3.1.3.89
   dCMP + H2O => Deoxycytidine + phosphate  (cytosol)
   Genes: ERR2221394.contigs.RAST.CDS.2976 or ERR2221394.contigs.RAST.CDS.2977
   Rhea 29366; KEGG R01664; MetaNetX MNXR102033

5. Deoxycytidine Deaminase, EC 3.5.4.5
   Deoxycytidine + H2O + H+ => Deoxyuridine + Ammonium  (cytosol)
   Genes: ERR2221394.contigs.RAST.CDS.3765
   Rhea 13436; KEGG R02485; MetaNetX MNXR97207

6. 5-Nucleotidase (CMP), EC 3.1.3.5, 3.1.3.91
   CMP + H2O => Cytidine + phosphate  (cytosol)
   Genes: ERR2221394.contigs.RAST.CDS.2976 or ERR2221394.contigs.RAST.CDS.2977
   Rhea 29370; KEGG R00511; MetaNetX MNXR102034

7. Cytidine Deaminase, EC 3.5.4.5
   Cytidine + H2O + H+ => Ammonium + Uridine  (cytosol)
   Genes: ERR2221394.contigs.RAST.CDS.3765
   Rhea 16072; KEGG R01878; MetaNetX MNXR97039

8. Pyrimidine-Nucleoside Phosphorylase (Uracil), EC 2.4.2.2, 2.4.2.3
   phosphate + Uridine <=> alpha-D-Ribose 1-phosphate + uracil  (cytosol)
   Genes: ERR2221394.contigs.RAST.CDS.841 or ERR2221394.contigs.RAST.CDS.3764 or ERR2221394.contigs.RAST.CDS.812
   Rhea 24391; KEGG R01876; MetaNetX MNXR103377

9. 5-Nucleotidase (dTMP), EC 3.1.3.35, 3.1.3.5, 3.1.3.89
   dTMP + H2O => phosphate + Thymidine  (cytosol)
   Genes: ERR2221394.contigs.RAST.CDS.2977 or ERR2221394.contigs.RAST.CDS.2976
   Rhea 11083; KEGG R01569; MetaNetX MNXR102035

10. P1,P4-Bis(5-nucleosyl)-tetraphosphate nucleotidohydrolase, EC 3.6.1.17
   H2O + P1,P4-Bis(5-uridyl) tetraphosphate; UppppU <=> 2 H+ + UMP + UTP  (cytosol)
   Genes: ERR2221394.contigs.RAST.CDS.1857
   MetaNetX MNXR73713

11. 5-Nucleotidase (UMP), EC 3.1.3.5
   H2O + UMP => phosphate + Uridine  (cytosol)
   Genes: ERR2221394.contigs.RAST.CDS.2977 or ERR2221394.contigs.RAST.CDS.2976
   Rhea 29362; KEGG R00963; MetaNetX MNXR102032

Genes: ERR2221394.contigs.RAST.CDS.3765, ERR2221394.contigs.RAST.CDS.1873, ERR2221394.contigs.RAST.CDS.3295, ERR2221394.contigs.RAST.CDS.1581, ERR2221394.contigs.RAST.CDS.2976, ERR2221394.contigs.RAST.CDS.2977, ERR2221394.contigs.RAST.CDS.841, ERR2221394.contigs.RAST.CDS.3764, ERR2221394.contigs.RAST.CDS.812, ERR2221394.contigs.RAST.CDS.1857

Subsystem: Pyrimidine catabolism